A. niger genome-scale model (spabinger/memosys): Formation of saturated cytosolic fatty acids (Odd numbers)
Organism: Saccharomyces cerevisiae
49 reactions.

reaction | equation | compartment | EC | gene rule | PMID
r659: [ACP]acetyltransferase | Acyl-carrier protein + Propanoyl-CoA <-> CoA + Propanoyl-[acyl-carrier protein] | cytoplasm | 2.3.1.38 | - | -
r660: 3-oxoacyl-[acyl-carrier-protein] synthase | Malonyl-[acyl-carrier protein] + Propanoyl-[acyl-carrier protein] -> Acyl-carrier protein + 3-oxopentanoyl-[acyl-carrier protein] + CO2 | cytoplasm | 2.3.1.41 | - | -
r661: 3-oxoacyl-[acyl-carrier-protein] reductase | 3-oxopentanoyl-[acyl-carrier protein] + NADPH <-> 3-hydroxypentanoyl-[acyl-carrier protein] + NADP+ | cytoplasm | 1.1.1.100 | - | -
r662: 3-oxoacyl-[acyl-carrier-protein] reductase | 3-oxopentanoyl-[acyl-carrier protein] + NADPH <-> 3-hydroxypentanoyl-[acyl-carrier protein] + NADP+ | cytoplasm | 1.1.1.100 | - | -
r663: Fatty-acid synthase | 3-hydroxypentanoyl-[acyl-carrier protein] <-> Pent-2-enoyl-[acyl-carrier protein] + H2O | cytoplasm | 2.3.1.85 | - | -
r664: Enoyl-ACP reductase | Pent-2-enoyl-[acyl-carrier protein] + NADPH <-> Pentanoyl-[acyl-carrier protein] + NADP+ | cytoplasm | 1.3.1.9 | - | -
r666: 3-oxoacyl-[acyl-carrier-protein] synthase | Pentanoyl-[acyl-carrier protein] + Malonyl-[acyl-carrier protein] -> Acyl-carrier protein + 3-oxoheptanoyl-[acyl-carrier protein] + CO2 | cytoplasm | 2.3.1.41 | - | -
r667: 3-oxoacyl-[acyl-carrier-protein] reductase | 3-oxoheptanoyl-[acyl-carrier protein] + NADPH <-> 3-hydroxyheptanoyl-[acyl-carrier protein] + NADP+ | cytoplasm | 1.1.1.100 | - | -
r668: 3-oxoacyl-[acyl-carrier-protein] reductase | 3-oxoheptanoyl-[acyl-carrier protein] + NADPH <-> 3-hydroxyheptanoyl-[acyl-carrier protein] + NADP+ | cytoplasm | 1.1.1.100 | - | -
r669: Fatty-acid synthase | 3-hydroxyheptanoyl-[acyl-carrier protein] <-> Hept-2-enoyl-[acyl-carrier protein] + H2O | cytoplasm | 2.3.1.85 | - | -
r670: Enoyl-ACP reductase | Hept-2-enoyl-[acyl-carrier protein] + NADPH <-> Heptanoyl-[acyl-carrier protein] + NADP+ | cytoplasm | 1.3.1.9 | - | -
r672: 3-oxoacyl-[acyl-carrier-protein] synthase | Heptanoyl-[acyl-carrier protein] + Malonyl-[acyl-carrier protein] -> Acyl-carrier protein + 3-oxononanoyl-[acyl-carrier protein] + CO2 | cytoplasm | 2.3.1.41 | - | -
r673: 3-oxoacyl-[acyl-carrier-protein] reductase | 3-oxononanoyl-[acyl-carrier protein] + NADPH <-> 3-hydroxynonanoyl-[acyl-carrier protein] + NADP+ | cytoplasm | 1.1.1.100 | - | -
r674: 3-oxoacyl-[acyl-carrier-protein] reductase | 3-oxononanoyl-[acyl-carrier protein] + NADPH <-> 3-hydroxynonanoyl-[acyl-carrier protein] + NADP+ | cytoplasm | 1.1.1.100 | - | -
r675: Fatty-acid synthase | 3-hydroxynonanoyl-[acyl-carrier protein] <-> Non-2-enoyl-[acyl-carrier protein] + H2O | cytoplasm | 2.3.1.85 | - | -
r676: Enoyl-ACP reductase | Non-2-enoyl-[acyl-carrier protein] + NADPH <-> Nonanoyl-[acyl-carrier protein] + NADP+ | cytoplasm | 1.3.1.9 | - | -
r678: 3-oxoacyl-[acyl-carrier-protein] synthase | Nonanoyl-[acyl-carrier protein] + Malonyl-[acyl-carrier protein] -> Acyl-carrier protein + 3-oxoundecanoyl-[acyl-carrier protein] + CO2 | cytoplasm | 2.3.1.41 | - | -
r679: 3-oxoacyl-[acyl-carrier-protein] reductase | 3-oxoundecanoyl-[acyl-carrier protein] + NADPH <-> 3-hydroxyundecanoyl-[acyl-carrier protein] + NADP+ | cytoplasm | 1.1.1.100 | - | -
r680: 3-oxoacyl-[acyl-carrier-protein] reductase | 3-oxoundecanoyl-[acyl-carrier protein] + NADPH <-> 3-hydroxyundecanoyl-[acyl-carrier protein] + NADP+ | cytoplasm | 1.1.1.100 | - | -
r681: Fatty-acid synthase | 3-hydroxyundecanoyl-[acyl-carrier protein] <-> Undec-2-enoyl-[acyl-carrier protein] + H2O | cytoplasm | 2.3.1.85 | - | -
r682: Enoyl-ACP reductase | Undec-2-enoyl-[acyl-carrier protein] + NADPH <-> Undecanoyl-[acyl-carrier protein] + NADP+ | cytoplasm | 1.3.1.9 | - | -
r684: 3-oxoacyl-[acyl-carrier-protein] synthase | Undecanoyl-[acyl-carrier protein] + Malonyl-[acyl-carrier protein] -> Acyl-carrier protein + 3-oxotridecanoyl-[acyl-carrier protein] + CO2 | cytoplasm | 2.3.1.41 | - | -
r685: 3-oxoacyl-[acyl-carrier-protein] reductase | 3-oxotridecanoyl-[acyl-carrier protein] + NADPH <-> 3-hydroxytridecanoyl-[acyl-carrier protein] + NADP+ | cytoplasm | 1.1.1.100 | - | -
r686: 3-oxoacyl-[acyl-carrier-protein] reductase | 3-oxotridecanoyl-[acyl-carrier protein] + NADPH <-> 3-hydroxytridecanoyl-[acyl-carrier protein] + NADP+ | cytoplasm | 1.1.1.100 | - | -
r687: Fatty-acid synthase | 3-hydroxytridecanoyl-[acyl-carrier protein] <-> Tridec-2-enoyl-[acyl-carrier protein] + H2O | cytoplasm | 2.3.1.85 | - | -
r688: Enoyl-ACP reductase | Tridec-2-enoyl-[acyl-carrier protein] + NADPH <-> Tridecanoyl-[acyl-carrier protein] + NADP+ | cytoplasm | 1.3.1.9 | - | -
r690: 3-oxoacyl-[acyl-carrier-protein] synthase | Tridecanoyl-[acyl-carrier protein] + Malonyl-[acyl-carrier protein] -> Acyl-carrier protein + 3-oxopentadecanoyl-[acyl-carrier protein] + CO2 | cytoplasm | 2.3.1.41 | - | -
r691: 3-oxoacyl-[acyl-carrier-protein] reductase | 3-oxopentadecanoyl-[acyl-carrier protein] + NADPH <-> 3-hydroxypentadecanoyl-[acyl-carrier protein] + NADP+ | cytoplasm | 1.1.1.100 | - | -
r692: 3-oxoacyl-[acyl-carrier-protein] reductase | 3-oxopentadecanoyl-[acyl-carrier protein] + NADPH <-> 3-hydroxypentadecanoyl-[acyl-carrier protein] + NADP+ | cytoplasm | 1.1.1.100 | - | -
r693: Fatty-acid synthase | 3-hydroxypentadecanoyl-[acyl-carrier protein] <-> Pentadec-2-enoyl-[acyl-carrier protein] + H2O | cytoplasm | 2.3.1.85 | - | -
r694: Enoyl-ACP reductase | Pentadec-2-enoyl-[acyl-carrier protein] + NADPH <-> Pentadecanoyl-[acyl-carrier protein] + NADP+ | cytoplasm | 1.3.1.9 | - | -
r696: 3-oxoacyl-[acyl-carrier-protein] synthase | Pentadecanoyl-[acyl-carrier protein] + Malonyl-[acyl-carrier protein] -> Acyl-carrier protein + 3-oxoheptadecanoyl-[acyl-carrier protein] + CO2 | cytoplasm | 2.3.1.41 | - | -
r697: 3-oxoacyl-[acyl-carrier-protein] reductase | 3-oxoheptadecanoyl-[acyl-carrier protein] + NADPH <-> 3-hydroxyheptadecanoyl-[acyl-carrier protein] + NADP+ | cytoplasm | 1.1.1.100 | - | -
r698: 3-oxoacyl-[acyl-carrier-protein] reductase | 3-oxoheptadecanoyl-[acyl-carrier protein] + NADPH <-> 3-hydroxyheptadecanoyl-[acyl-carrier protein] + NADP+ | cytoplasm | 1.1.1.100 | - | -
r699: Fatty-acid synthase | 3-hydroxyheptadecanoyl-[acyl-carrier protein] <-> Heptadec-2-enoyl-[acyl-carrier protein] + H2O | cytoplasm | 2.3.1.85 | - | -
r700: Enoyl-ACP reductase | Heptadec-2-enoyl-[acyl-carrier protein] + NADPH <-> Heptadecanoyl-[acyl-carrier protein] + NADP+ | cytoplasm | 1.3.1.9 | - | -
r702: 3-oxoacyl-[acyl-carrier-protein] synthase | Heptadecanoyl-[acyl-carrier protein] + Malonyl-[acyl-carrier protein] -> Acyl-carrier protein + 3-oxononadecanoyl-[acyl-carrier protein] + CO2 | cytoplasm | 2.3.1.41 | - | -
r703: 3-oxoacyl-[acyl-carrier-protein] reductase | 3-oxononadecanoyl-[acyl-carrier protein] + NADPH <-> 3-hydroxynonadecanoyl-[acyl-carrier protein] + NADP+ | cytoplasm | 1.1.1.100 | - | -
r704: 3-oxoacyl-[acyl-carrier-protein] reductase | 3-oxononadecanoyl-[acyl-carrier protein] + NADPH <-> 3-hydroxynonadecanoyl-[acyl-carrier protein] + NADP+ | cytoplasm | 1.1.1.100 | - | -
r705: Fatty-acid synthase | 3-hydroxynonadecanoyl-[acyl-carrier protein] <-> Nonadec-2-enoyl-[acyl-carrier protein] + H2O | cytoplasm | 2.3.1.85 | - | -
r706: Enoyl-ACP reductase | Nonadec-2-enoyl-[acyl-carrier protein] + NADPH <-> Nonadecanoyl-[acyl-carrier protein] + NADP+ | cytoplasm | 1.3.1.9 | - | -
r707: Fatty-acid synthase | Heptadecanoyl-[acyl-carrier protein] + Malonyl-[acyl-carrier protein] + 2 NADPH -> Acyl-carrier protein + Nonadecanoyl-[acyl-carrier protein] + CO2 + H2O + 2 NADP+ | cytoplasm | 2.3.1.85 | - | -
r701: Fatty-acid synthase | Pentadecanoyl-[acyl-carrier protein] + Malonyl-[acyl-carrier protein] + 2 NADPH -> Acyl-carrier protein + Heptadecanoyl-[acyl-carrier protein] + CO2 + H2O + 2 NADP+ | cytoplasm | 2.3.1.85 | - | -
r695: Fatty-acid synthase | Tridecanoyl-[acyl-carrier protein] + Malonyl-[acyl-carrier protein] + 2 NADPH -> Acyl-carrier protein + Pentadecanoyl-[acyl-carrier protein] + CO2 + H2O + 2 NADP+ | cytoplasm | 2.3.1.85 | - | -
r689: Fatty-acid synthase | Undecanoyl-[acyl-carrier protein] + Malonyl-[acyl-carrier protein] + 2 NADPH -> Acyl-carrier protein + Tridecanoyl-[acyl-carrier protein] + CO2 + H2O + 2 NADP+ | cytoplasm | 2.3.1.85 | - | -
r683: Fatty-acid synthase | Nonanoyl-[acyl-carrier protein] + Malonyl-[acyl-carrier protein] + 2 NADPH -> Acyl-carrier protein + Undecanoyl-[acyl-carrier protein] + CO2 + H2O + 2 NADP+ | cytoplasm | 2.3.1.85 | - | -
r677: Fatty-acid synthase | Heptanoyl-[acyl-carrier protein] + Malonyl-[acyl-carrier protein] + 2 NADPH -> Acyl-carrier protein + Nonanoyl-[acyl-carrier protein] + CO2 + H2O + 2 NADP+ | cytoplasm | 2.3.1.85 | - | -
r671: Fatty-acid synthase | Pentanoyl-[acyl-carrier protein] + Malonyl-[acyl-carrier protein] + 2 NADPH -> Acyl-carrier protein + Heptanoyl-[acyl-carrier protein] + CO2 + H2O + 2 NADP+ | cytoplasm | 2.3.1.85 | - | -
r665: Fatty-acid synthase | Malonyl-[acyl-carrier protein] + 2 NADPH + Propanoyl-[acyl-carrier protein] -> Acyl-carrier protein + Pentanoyl-[acyl-carrier protein] + CO2 + H2O + 2 NADP+ | cytoplasm | 2.3.1.85 | - | -